A KEGG organism pathway
Organism: Pectobacterium wasabiae (Prokaryotes > Bacteria > Enterobacteria > Pectobacterium)
Genes are placed on KEGG's reference pathway by orthology. The organism may not use every step.

Reaction sequence 1:
1) Nitrate => Nitrite. Nitrite + Acceptor + H2O <=> Nitrate + Reduced acceptor (R00798, EC 1.7.99.-). Catalysed by nitrate reductase / nitrite oxidoreductase, alpha subunit: A7983_20170; nitrate reductase / nitrite oxidoreductase, beta subunit: A7983_20165; assimilatory nitrate reductase catalytic subunit: A7983_00675; nitrate reductase gamma subunit: A7983_20155; nitrate reductase (cytochrome): A7983_21310; nitrate reductase (cytochrome), electron transfer subunit: napB (A7983_21325). Alternatively: Nitrate + Hydroquinone <=> Nitrite + Quinone + H2O (R09497, EC 1.7.5.1). Catalysed by nitrate reductase / nitrite oxidoreductase, alpha subunit: A7983_20170; nitrate reductase / nitrite oxidoreductase, beta subunit: A7983_20165; nitrate reductase gamma subunit: A7983_20155. Alternatively: 2 Ferrocytochrome + Nitrate <=> 2 Ferricytochrome + Nitrite + H2O (R03071, EC 1.9.6.1). Catalysed by nitrate reductase (cytochrome): A7983_21310.
2) Nitrite => Ammonia. Ammonia + 3 NAD+ + 2 H2O <=> Nitrite + 3 NADH + 3 H+ (R00787, EC 1.7.1.15, 1.7.1.4). Catalysed by nitrite reductase [NAD(P)H]: A7983_00680; nitrite reductase (NADH) large subunit: A7983_05365; nitrite reductase (NADH) small subunit: nirD (A7983_05370). Alternatively: Ammonia + 2 H2O + 6 Ferricytochrome c <=> Nitrite + 6 Ferrocytochrome c + 6 H+ (R05712, EC 1.7.2.2). Catalysed by nitrite reductase (cytochrome c-552): A7983_21415.

This pathway is Nitrogen cycle - Pectobacterium wasabiae.
KEGG pathway pws01310
Class: Pathway map

Modules complete in this genome:
  Assimilatory nitrate reduction, nitrate => ammonia (M00531)
  Dissimilatory nitrate reduction, nitrate => ammonia (M00530)
